B_hansenii (behzadk/ParaGEM): Cysteine Metabolism
Organism: an organism or community that the file does not name
10 reactions and 7 genes.
The model file names no subsystems; reactions are grouped by the subsystem or pathway that their identifiers have in BiGG, VMH, KEGG or MetaCyc, so a group may be only a fragment of its pathway.

1. Alanyl aminopeptidase (cys-gly), EC 3.4.13.18
   Cys-Gly + H2O => L-Cysteine + Glycine  (cytosol)
   Genes: EEX22243_1 or EEX22623_1

2. Cysteine synthase  Thiosulfate, EC 2.5.1.47, 2.5.1.49, 4.2.99.8
   O-Acetyl-L-serine + Reduced thioredoxin + Thiosulfate <=> Acetate + L-Cysteine + H+ + Sulfite + Oxidized thioredoxin  (cytosol)
   Genes: EEX20371_1

3. Cysteine desulfurase
   L-Cysteine => L-Alanine + Sulfur  (cytosol)
   Genes: EEX22243_1

4. 3',5'-bisphosphate nucleotidase, EC 3.1.3.7
   H2O + Adenosine 3',5'-bisphosphate => AMP + Phosphate  (cytosol)

5. Sulfate adenyltransferase, EC 2.7.7.4
   ATP + GTP + H2O + Sulfate => Adenosine 5'-phosphosulfate + GDP + Phosphate + Diphosphate  (cytosol)
   Genes: EEX21339_1

6. Adenylyl-sulfate kinase, EC 2.7.1.25
   Adenosine 5'-phosphosulfate + ATP => ADP + H+ + 3'-Phosphoadenylyl sulfate  (cytosol)
   Genes: EEX20795_1

7. Serine O-acetyltransferase, EC 2.3.1.30
   Acetyl-CoA + L-Serine <=> O-Acetyl-L-serine + CoA  (cytosol)
   Genes: EEX20701_1

8. Cysteine synthase, EC 2.5.1.65
   O-Acetyl-L-serine + Hydrogen sulfide => Acetate + L-Cysteine + H+  (cytosol)
   Genes: EEX20371_1 or EEX23171_1

9. Cysteine synthase, EC 2.5.1.47, 2.5.1.65
   O-Acetyl-L-serine + Hydrogen sulfide => Acetate + L-Cysteine  (cytosol)
   Genes: EEX20371_1

10. O-acetyl-L-serine sulfhydrylase, EC 2.5.1.47
   O-Acetyl-L-serine + Thiosulfate => Acetate + S-Sulfo-L-cysteine  (cytosol)
   Genes: EEX20371_1